Pathway: Valine, leucine and isoleucine biosynthesis - Xanthomonas oryzae pv. oryzae PXO99A
KEGG pathway xop00290
Organism: Xanthomonas oryzae pv. oryzae PXO99A (Prokaryotes > Bacteria > other Gammaproteobacteria > Xanthomonas)
Genes are placed on KEGG's reference pathway by orthology. The organism may not use every step.
Class: Metabolism > Amino acid metabolism

Valine/isoleucine biosynthesis, pyruvate => valine / 2-oxobutanoate => isoleucine (module M00019, complete in this genome)
Step 1: Pyruvate => (S)-2-Acetolactate. (S)-2-Acetolactate + CO2 <=> 2 Pyruvate (R00226, EC 2.2.1.6). Catalysed by acetolactate synthase I/II/III large subunit: ilvB (PXO_02606); acetolactate synthase II small subunit: PXO_02607.
Step 2: (S)-2-Acetolactate <=> 3-Hydroxy-3-methyl-2-oxobutanoic acid (R05071, EC 1.1.1.86). Catalysed by ketol-acid reductoisomerase: ilvC (PXO_02605).
Step 3: 3-Hydroxy-3-methyl-2-oxobutanoic acid <=> (R)-2,3-Dihydroxy-3-methylbutanoate. (R)-2,3-Dihydroxy-3-methylbutanoate + NADP+ <=> 3-Hydroxy-3-methyl-2-oxobutanoic acid + NADPH + H+ (R04440, EC 1.1.1.86). Catalysed by ketol-acid reductoisomerase: ilvC.
- Alternative to steps 2-3: (S)-2-Acetolactate => (R)-2,3-Dihydroxy-3-methylbutanoate. (R)-2,3-Dihydroxy-3-methylbutanoate + NADP+ <=> (S)-2-Acetolactate + NADPH + H+ (R04439, EC 1.1.1.86). Catalysed by ketol-acid reductoisomerase: ilvC.
Step 4: (R)-2,3-Dihydroxy-3-methylbutanoate => 3-Methyl-2-oxobutanoic acid. (R)-2,3-Dihydroxy-3-methylbutanoate <=> 3-Methyl-2-oxobutanoic acid + H2O (R04441, EC 4.2.1.9). Catalysed by dihydroxy-acid dehydratase: ilvD (PXO_03941).
Step 5: 3-Methyl-2-oxobutanoic acid => L-Valine. L-Valine + 2-Oxoglutarate <=> 3-Methyl-2-oxobutanoic acid + L-Glutamate (R01214, EC 2.6.1.42). Catalysed by branched-chain amino acid aminotransferase: ilvE (PXO_04566).
Step 6: New starting compound: 2-Oxobutanoate => (S)-2-Aceto-2-hydroxybutanoate. Pyruvate + 2-Oxobutanoate <=> (S)-2-Aceto-2-hydroxybutanoate + CO2 (R08648, EC 2.2.1.6). Catalysed by acetolactate synthase I/II/III large subunit: ilvB; acetolactate synthase II small subunit: PXO_02607.
Step 7: (S)-2-Aceto-2-hydroxybutanoate <=> (R)-3-Hydroxy-3-methyl-2-oxopentanoate (R05069, EC 1.1.1.86). Catalysed by ketol-acid reductoisomerase: ilvC.
Step 8: (R)-3-Hydroxy-3-methyl-2-oxopentanoate <=> (R)-2,3-Dihydroxy-3-methylpentanoate. (R)-2,3-Dihydroxy-3-methylpentanoate + NADP+ <=> (R)-3-Hydroxy-3-methyl-2-oxopentanoate + NADPH + H+ (R05068, EC 1.1.1.86). Catalysed by ketol-acid reductoisomerase: ilvC.
Step 9: (R)-2,3-Dihydroxy-3-methylpentanoate => (S)-3-Methyl-2-oxopentanoic acid. (R)-2,3-Dihydroxy-3-methylpentanoate <=> (S)-3-Methyl-2-oxopentanoic acid + H2O (R05070, EC 4.2.1.9). Catalysed by dihydroxy-acid dehydratase: ilvD.
Step 10: (S)-3-Methyl-2-oxopentanoic acid => L-Isoleucine. L-Isoleucine + 2-Oxoglutarate <=> (S)-3-Methyl-2-oxopentanoic acid + L-Glutamate (R02199, EC 2.6.1.42). Catalysed by branched-chain amino acid aminotransferase: ilvE.

Leucine biosynthesis, 2-oxoisovalerate => 2-oxoisocaproate (module M00432, complete in this genome)
Step 1: 3-Methyl-2-oxobutanoic acid + Acetyl-CoA => alpha-Isopropylmalate. alpha-Isopropylmalate + CoA <=> Acetyl-CoA + 3-Methyl-2-oxobutanoic acid + H2O (R01213, EC 2.3.3.13). Catalysed by 2-isopropylmalate synthase: leuA (PXO_02609).
Step 2: alpha-Isopropylmalate <=> (2R,3S)-3-Isopropylmalate. alpha-Isopropylmalate <=> 2-Isopropylmaleate + H2O (R03968, EC 4.2.1.33). Catalysed by 3-isopropylmalate/(R)-2-methylmalate dehydratase large subunit: leuC (PXO_02613); 3-isopropylmalate/(R)-2-methylmalate dehydratase small subunit: leuD (PXO_02612). Then: (2R,3S)-3-Isopropylmalate <=> 2-Isopropylmaleate + H2O (R04001, EC 4.2.1.33). Catalysed by 3-isopropylmalate/(R)-2-methylmalate dehydratase large subunit: leuC; 3-isopropylmalate/(R)-2-methylmalate dehydratase small subunit: leuD.
Step 3: (2R,3S)-3-Isopropylmalate => 4-Methyl-2-oxopentanoate. (2R,3S)-3-Isopropylmalate + NAD+ <=> (2S)-2-Isopropyl-3-oxosuccinate + NADH + H+ (R04426, EC 1.1.1.85). Catalysed by 3-isopropylmalate dehydrogenase: leuB (PXO_02610). Then: 4-Methyl-2-oxopentanoate + CO2 <=> (2S)-2-Isopropyl-3-oxosuccinate (R01652). Non-enzymatic.

Isoleucine biosynthesis, pyruvate => 2-oxobutanoate (module M00535, partly present)
Step 1: Pyruvate => (R)-2-Methylmalate. Reaction R07399. No gene is listed for this step.
Step 2: (R)-2-Methylmalate => 2-Methylmaleate. (R)-2-Methylmalate <=> 2-Methylmaleate + H2O (R03896, EC 4.2.1.35). Catalysed by 3-isopropylmalate/(R)-2-methylmalate dehydratase large subunit: leuC; 3-isopropylmalate/(R)-2-methylmalate dehydratase small subunit: leuD.
Step 3: 2-Methylmaleate => D-erythro-3-Methylmalate. 2-Methylmaleate + H2O <=> D-erythro-3-Methylmalate (R03898, EC 4.2.1.35). Catalysed by 3-isopropylmalate/(R)-2-methylmalate dehydratase large subunit: leuC; 3-isopropylmalate/(R)-2-methylmalate dehydratase small subunit: leuD.
Step 4: D-erythro-3-Methylmalate => 2-Oxobutanoate. 2-Oxobutanoate + CO2 + NADH + H+ <=> D-erythro-3-Methylmalate + NAD+ (R00994, EC 1.1.1.85). Catalysed by 3-isopropylmalate dehydrogenase: leuB.

Further reactions
- L-Threonine => 2-Oxobutanoate. L-Threonine <=> 2-Oxobutanoate + Ammonia (R00996, EC 4.3.1.19). Catalysed by threonine dehydratase: PXO_03634, PXO_02608.
- 3-Methyl-2-oxobutanoic acid <=> L-Valine. L-Valine + Pyruvate <=> 3-Methyl-2-oxobutanoic acid + L-Alanine (R01215, EC 2.6.1.66). Catalysed by alanine-synthesizing transaminase: PXO_02420.
- 3-Methyl-2-oxobutanoic acid => L-Valine. L-Valine + H2O + NAD+ <=> 3-Methyl-2-oxobutanoic acid + Ammonia + NADH + H+ (R01434, EC 1.4.1.9). Catalysed by leucine dehydrogenase: PXO_01746.
- (S)-3-Methyl-2-oxopentanoic acid => L-Isoleucine. L-Isoleucine + NAD+ + H2O <=> (S)-3-Methyl-2-oxopentanoic acid + Ammonia + NADH + H+ (R02196, EC 1.4.1.9). Catalysed by leucine dehydrogenase: PXO_01746.
- L-Leucine <=> 4-Methyl-2-oxopentanoate. L-Leucine + H2O + NAD+ <=> 4-Methyl-2-oxopentanoate + Ammonia + NADH + H+ (R01088, EC 1.4.1.9). Catalysed by leucine dehydrogenase: PXO_01746.
- L-Leucine <=> 4-Methyl-2-oxopentanoate. L-Leucine + 2-Oxoglutarate <=> 4-Methyl-2-oxopentanoate + L-Glutamate (R01090, EC 2.6.1.42). Catalysed by branched-chain amino acid aminotransferase: ilvE.

Modules complete in this genome
- Valine/isoleucine biosynthesis, pyruvate => valine / 2-oxobutanoate => isoleucine (M00019)
- Isoleucine biosynthesis, threonine => 2-oxobutanoate => isoleucine (M00570)
- Leucine biosynthesis, 2-oxoisovalerate => 2-oxoisocaproate (M00432)
